Rectum.out.p_ctg.gfa.seq.fa.len.circular.fa.179 (ParkinsonLab/ChickenGIT_modeling): 1,3-propanediol biosynthesis (engineered)
Organism: an organism or community that the file does not name
25 reactions and 5 genes.

1. D-glucose-6-phosphate aldose-ketose-isomerase (rxn00558_c0), EC 5.3.1.9
   D-glucose-6-phosphate ⇌ D-fructose-6-phosphate  (cytosol)
   Genes: Rectum_out_p_ctg_gfa_seq_fa_len_circular_1156913_1158154

2. ATP:D-fructose-6-phosphate 1-phosphotransferase (rxn00545_c0), EC 2.7.1.11
   ATP + D-fructose-6-phosphate → H+ + ADP + D-fructose-1,6-bisphosphate  (cytosol)
   Genes: Rectum_out_p_ctg_gfa_seq_fa_len_circular_1627349_1626216

3. D-fructose-1,6-bisphosphate D-glyceraldehyde-3-phosphate-lyase (glycerone-phosphate-forming) (rxn00786_c0), EC 4.1.2.13, 4.1.2.7
   D-fructose-1,6-bisphosphate ⇌ Glycerone-phosphate + Glyceraldehyde3-phosphate  (cytosol)
   Genes: Rectum_out_p_ctg_gfa_seq_fa_len_circular_1373366_1374295

4. sn-Glycerol-3-phosphate:NAD+ 2-oxidoreductase (rxn00611_c0), EC 1.1.1.94
   H+ + NADH + Glycerone-phosphate → NAD + Glycerol-3-phosphate  (cytosol)
   Genes: Rectum_out_p_ctg_gfa_seq_fa_len_circular_1370007_1370987

5. Sedoheptulose 1,7-bisphosphate D-glyceraldehyde-3-phosphate-lyase (rxn01334_c0), EC 4.1.2.13, 4.1.2.7
   Sedoheptulose 1,7-bisphosphate ⇌ Glycerone-phosphate + D-Erythrose4-phosphate  (cytosol)
   Genes: Rectum_out_p_ctg_gfa_seq_fa_len_circular_1373366_1374295

6. D-Fructose 1-phosphate D-glyceraldehyde-3-phosphate-lyase (rxn01870_c0), EC 4.1.2.13, 4.1.2.7
   D-fructose-1-phosphate ⇌ Glycerone-phosphate + D-Glyceraldehyde  (cytosol)
   Genes: Rectum_out_p_ctg_gfa_seq_fa_len_circular_1373366_1374295

7. beta-D-fructose-1,6-bisphosphate D-glyceraldehyde-3-phosphate-lyase (glycerone-phosphate-forming) (rxn15116_c0), EC 4.1.2.13, 4.1.2.7
   1,6-di-O-phosphonato-beta-D-fructofuranose ⇌ Glycerone-phosphate + Glyceraldehyde3-phosphate  (cytosol)
   Genes: Rectum_out_p_ctg_gfa_seq_fa_len_circular_1373366_1374295

8. CTP:D-fructose-6-phosphate 1-phosphotransferase (rxn00554_c0), EC 2.7.1.11
   CTP + D-fructose-6-phosphate → H+ + CDP + D-fructose-1,6-bisphosphate  (cytosol)
   Genes: Rectum_out_p_ctg_gfa_seq_fa_len_circular_1627349_1626216

9. UTP:D-fructose-6-phosphate 1-phosphotransferase (rxn00556_c0), EC 2.7.1.11
   UTP + D-fructose-6-phosphate → H+ + UDP + D-fructose-1,6-bisphosphate  (cytosol)
   Genes: Rectum_out_p_ctg_gfa_seq_fa_len_circular_1627349_1626216

10. ITP:D-fructose-6-phosphate 1-phosphotransferase (rxn00557_c0), EC 2.7.1.11
   ITP + D-fructose-6-phosphate → H+ + IDP + D-fructose-1,6-bisphosphate  (cytosol)
   Genes: Rectum_out_p_ctg_gfa_seq_fa_len_circular_1627349_1626216

11. beta-D-Glucose 6-phosphate ketol-isomerase (rxn02380_c0), EC 5.3.1.9
   beta-D-Glucose 6-phosphate ⇌ D-fructose-6-phosphate  (cytosol)
   Genes: Rectum_out_p_ctg_gfa_seq_fa_len_circular_1156913_1158154

12. ATP:Sedoheptulose 7-phosphate 1-phosphotransferase (rxn01343_c0), EC 2.7.1.11
   ATP + Sedoheptulose7-phosphate → H+ + ADP + Sedoheptulose 1,7-bisphosphate  (cytosol)
   Genes: Rectum_out_p_ctg_gfa_seq_fa_len_circular_1627349_1626216

13. CTP:Sedoheptulose 7-phosphate 1-phosphotransferase (rxn01346_c0), EC 2.7.1.11
   CTP + Sedoheptulose7-phosphate → H+ + CDP + Sedoheptulose 1,7-bisphosphate  (cytosol)
   Genes: Rectum_out_p_ctg_gfa_seq_fa_len_circular_1627349_1626216

14. UTP:Sedoheptulose 7-phosphate 1-phosphotransferase (rxn01347_c0), EC 2.7.1.11
   UTP + Sedoheptulose7-phosphate → H+ + UDP + Sedoheptulose 1,7-bisphosphate  (cytosol)
   Genes: Rectum_out_p_ctg_gfa_seq_fa_len_circular_1627349_1626216

15. ITP:Sedoheptulose 7-phosphate 1-phosphotransferase (rxn01348_c0), EC 2.7.1.11
   ITP + Sedoheptulose7-phosphate → H+ + IDP + Sedoheptulose 1,7-bisphosphate  (cytosol)
   Genes: Rectum_out_p_ctg_gfa_seq_fa_len_circular_1627349_1626216

16. alpha-D-Glucose 6-phosphate ketol-isomerase (rxn01977_c0), EC 5.3.1.9
   D-glucose-6-phosphate ⇌ beta-D-Glucose 6-phosphate  (cytosol)
   Genes: Rectum_out_p_ctg_gfa_seq_fa_len_circular_1156913_1158154

17. ATP:D-tagatose-6-phosphate 1-phosphotransferase (rxn02314_c0), EC 2.7.1.11
   ATP + D-Tagatose 6-phosphate → H+ + ADP + D-Tagatose 1,6-biphosphate  (cytosol)
   Genes: Rectum_out_p_ctg_gfa_seq_fa_len_circular_1627349_1626216 or Rectum_out_p_ctg_gfa_seq_fa_len_circular_922970_923872

18. CTP:D-Tagatose 6-phosphate 1-phosphotransferase (rxn02315_c0), EC 2.7.1.11
   CTP + D-Tagatose 6-phosphate → H+ + CDP + D-Tagatose 1,6-biphosphate  (cytosol)
   Genes: Rectum_out_p_ctg_gfa_seq_fa_len_circular_1627349_1626216

19. UTP:D-Tagatose 6-phosphate 1-phosphotransferase (rxn02316_c0), EC 2.7.1.11
   UTP + D-Tagatose 6-phosphate → H+ + UDP + D-Tagatose 1,6-biphosphate  (cytosol)
   Genes: Rectum_out_p_ctg_gfa_seq_fa_len_circular_1627349_1626216

20. ITP:D-Tagatose 6-phosphate 1-phosphotransferase (rxn02317_c0), EC 2.7.1.11
   ITP + D-Tagatose 6-phosphate → H+ + IDP + D-Tagatose 1,6-biphosphate  (cytosol)
   Genes: Rectum_out_p_ctg_gfa_seq_fa_len_circular_1627349_1626216

21. alpha-D-Glucose 6-phosphate ketol-isomerase (rxn15364_c0), EC 5.3.1.9
   6-O-phosphonato-alpha-D-glucopyranose ⇌ 6-O-phosphonato-beta-D-fructofuranose  (cytosol)
   Genes: Rectum_out_p_ctg_gfa_seq_fa_len_circular_1156913_1158154

22. CTP:D-fructose-6-phosphate 1-phosphotransferase (rxn15063_c0), EC 2.7.1.11
   CTP + 6-O-phosphonato-beta-D-fructofuranose → H+ + CDP + 1,6-di-O-phosphonato-beta-D-fructofuranose  (cytosol)
   Genes: Rectum_out_p_ctg_gfa_seq_fa_len_circular_1627349_1626216

23. UTP:D-fructose-6-phosphate 1-phosphotransferase (rxn15065_c0), EC 2.7.1.11
   UTP + 6-O-phosphonato-beta-D-fructofuranose → H+ + UDP + 1,6-di-O-phosphonato-beta-D-fructofuranose  (cytosol)
   Genes: Rectum_out_p_ctg_gfa_seq_fa_len_circular_1627349_1626216

24. ITP:D-fructose-6-phosphate 1-phosphotransferase (rxn15066_c0), EC 2.7.1.11
   ITP + 6-O-phosphonato-beta-D-fructofuranose → H+ + IDP + 1,6-di-O-phosphonato-beta-D-fructofuranose  (cytosol)
   Genes: Rectum_out_p_ctg_gfa_seq_fa_len_circular_1627349_1626216

25. ATP:D-fructose-6-phosphate 1-phosphotransferase (rxn15493_c0), EC 2.7.1.11
   ATP + 6-O-phosphonato-beta-D-fructofuranose → H+ + ADP + 1,6-di-O-phosphonato-beta-D-fructofuranose  (cytosol)
   Genes: Rectum_out_p_ctg_gfa_seq_fa_len_circular_1627349_1626216